One subsystem of SRR22360842_bin.8 (ParkinsonLab/Chicken_microbiome), a genome-scale metabolic model of an organism or community that the file does not name: 3 reactions and 2 genes.

1. 2-phospho-D-glycerate hydro-lyase (phosphoenolpyruvate-forming), EC 4.2.1.11
   2-Phospho-D-glycerate <=> H2O + Phosphoenolpyruvate  (cytosol)
   Genes: k141_12478_2491_1178

2. 2-Phospho-D-glycerate 2,3-phosphomutase, EC 5.4.2.12
   2-Phospho-D-glycerate <=> 3-Phosphoglycerate  (cytosol)
   Genes: k141_99269_1072_2601

3. 3-Phospho-D-erythronate hydro-lyase, EC 4.2.1.11
   3-Phospho-D-erythronate <=> H2O + Phosphoenol-4-deoxy-3-tetrulosonate  (cytosol)
   Genes: k141_12478_2491_1178

Subsystem: Entner-Doudoroff pathway III (semi-phosphorylative)